Vitamin B2 metabolism in Streptococcus agalactiae BSU96
Subsystem of AGORA2 Streptococcus agalactiae BSU96, a genome-scale metabolic model of Streptococcus agalactiae BSU96, version 2.01. It holds 13 reactions and 15 genes.

1. 3,4-Dihydroxy-2-butanone-4-phosphate synthase, EC 4.1.99.12
   D-ribulose 5-phosphate(2-) => 3,4-dihydroxy-2-butanone 4-phosphate + Formate + H+  (cytosol)
   Genes: 1154830.3.310_6.peg
   MetaNetX MNXR26412

2. riboflavin synthase, EC 2.5.1.9
   4-(1-D-Ribitylamino)-5-aminouracil + 3,4-dihydroxy-2-butanone 4-phosphate => 6,7-Dimethyl-8-(1-D-ribityl)lumazine + 2 H2O + phosphate  (cytosol)
   Genes: 1154830.3.309_8.peg
   MetaNetX MNXR82301

3. riboflavin synthase, EC 2.5.1.9
   2 6,7-Dimethyl-8-(1-D-ribityl)lumazine => 4-(1-D-Ribitylamino)-5-aminouracil + Riboflavin  (cytosol)
   Genes: 1154830.3.311_10.peg
   MetaNetX MNXR84099

4. Riboflavin Kinase, EC 2.7.1.26
   ATP + Riboflavin => ADP + FMN + H+  (cytosol)
   Genes: 1154830.3.1904_19_17.peg
   KEGG R00549; MetaNetX MNXR103429

5. FMN Adenylyltransferase, EC 2.7.7.2
   ATP + FMN + H+ => FAD + Diphosphate  (cytosol)
   Genes: 1154830.3.1904_19_17.peg
   Rhea 17240; KEGG R00161; MetaNetX MNXR95501

6. FMN reductase, EC 1.5.1.29
   FMN + H+ + NADH => Reduced FMN + NAD+  (cytosol)
   Genes: WP_000673647.1 or QOR44_RS05405
   MetaNetX MNXR69003

7. diaminohydroxyphosphoribosylaminopryrimidine deaminase (25drapp), EC 3.5.4.26
   2,5-Diamino-6-(ribosylamino)-4-(3H)-pyrimidinone 5-phosphate + H2O + H+ => 5-Amino-6-(5-phosphoribosylamino)uracil + Ammonium  (cytosol)
   Genes: 1154830.3.312_2_5.peg

8. 5-amino-6-(5-phosphoribosylamino)uracil reductase, EC 1.1.1.193
   5-Amino-6-(5-phosphoribosylamino)uracil + H+ + NADPH => 5-Amino-6-(5-phosphoribitylamino)uracil + NADP+  (cytosol)
   Genes: 1154830.3.312_2_5.peg
   MetaNetX MNXR745

9. pyrimidine phosphatase, EC 3.1.3.-
   5-Amino-6-(5-phosphoribitylamino)uracil + H2O => 4-(1-D-Ribitylamino)-5-aminouracil + phosphate  (cytosol)
   MetaNetX MNXR4352

10. GTP cyclohydrolase II, EC 3.5.4.25
   GTP + 3 H2O => 2,5-Diamino-6-hydroxy-4-(5-phosphoribosylamino)-pyrimidine + Formate + 2 H+ + Diphosphate  (cytosol)
   Genes: 1154830.3.310_6.peg
   MetaNetX MNXR2835

11. diaminohydroxyphosphoribosylaminopyrimidine deaminase, EC 3.5.4.26
   2,5-Diamino-6-hydroxy-4-(5-phosphoribosylamino)-pyrimidine + H2O + H+ => 5-Amino-6-(5-phosphoribosylamino)uracil + Ammonium  (cytosol)
   Genes: SAG0105_RS119720 and SAG0105_RS119720
   MetaNetX MNXR82287

12. GTP diphosphokinase, EC 2.7.6.5
   ATP + GTP => AMP + Guanosine 3-diphosphate 5-triphosphate + H+  (cytosol)
   Genes: SAG0105_RS113025 or (SAG0105_RS112585 or WP_000449644.1 or SAG0105_RS117585 or QOR44_RS09180 or WP_000061344.1)
   MetaNetX MNXR69192

13. 5-Nucleotidase (dTMP), EC 3.1.3.35, 3.1.3.5, 3.1.3.89
   H2O + NMN => phosphate + N-Ribosylnicotinamide  (cytosol)
   Genes: SAG0105_RS117565
   MetaNetX MNXR15016